Anaplerotic Reactions in an organism or community that the file does not name
Subsystem of SRR9220742.asm1 (Gibbons-Lab/2021_microbiome_course_data), a genome-scale metabolic model of an organism or community that the file does not name. It holds 3 reactions and 4 genes.
The model file names no subsystems; reactions are grouped by the subsystem or pathway that their identifiers have in BiGG, VMH, KEGG or MetaCyc, so a group may be only a fragment of its pathway.

1. Inorganic diphosphatase (PPA), EC 3.6.1.1
   H2O + Diphosphate → H+ + 2 Phosphate  (cytosol)
   Genes: k141_23_140 or k141_23_392 or k141_29_36
   Rhea 24576, 24577; KEGG R00004; MetaNetX MNXR100808

2. Inorganic triphosphatase (PPA2), EC 3.6.1.25
   H2O + Inorganic triphosphate → H+ + Phosphate + Diphosphate  (cytosol)
   Genes: k141_23_392
   Rhea 14157, 14158; KEGG R00138; MetaNetX MNXR103069

3. Phosphoenolpyruvate carboxylase (PPC), EC 4.1.1.31
   CO2 + H2O + Phosphoenolpyruvate → H+ + Oxaloacetate + Phosphate  (cytosol)
   Genes: k141_19_487
   Rhea 23072, 23073; KEGG R00345; MetaNetX MNXR103096